Bacillus anthracis str. Ames (ModelSEED/ProjectNotebooks): Nicotinate and nicotinamide metabolism
Organism: Bacillus anthracis str. Ames
13 reactions and 14 genes.
The model file names no subsystems; reactions are grouped by the subsystem or pathway that their identifiers have in BiGG, VMH, KEGG or MetaCyc, so a group may be only a fragment of its pathway.

reaction | equation | compartment | EC | gene rule | PMID
L-aspartate oxidase | O2 + L-Aspartate -> H2O2 + H+ + Iminoaspartate | cytosol | 1.4.3.16 | peg_4305 | -
quinolinate synthase | Glycerone-phosphate + Iminoaspartate -> H+ + Phosphate + 2 H2O + Quinolinate | cytosol | 2.5.1.72 | peg_4303 | -
Nicotinate-nucleotide:pyrophosphate phosphoribosyltransferase | 2 H+ + PRPP + Quinolinate -> CO2 + PPi + Nicotinate ribonucleotide | cytosol | 2.4.2.19 | peg_4304 | -
Nicotinate D-ribonucleotide:pyrophosphate phosphoribosyltransferase | PPi + Nicotinate ribonucleotide <-> Niacin + H+ + PRPP | cytosol | 2.4.2.11 | peg_4565 or peg_557 | -
Nicotinate D-ribonucleoside:orthophosphate ribosyltransferase | Nicotinate D-ribonucleoside + Phosphate <-> Niacin + Ribose 1-phosphate | cytosol | 2.4.2.1 | peg_1364 or peg_3969 | -
N-Ribosylnicotinamide:orthophosphate ribosyltransferase | N-Ribosylnicotinamide + Phosphate <-> Nicotinamide + Ribose 1-phosphate | cytosol | 2.4.2.1 | peg_1364 or peg_3969 | -
Nicotinamide amidohydrolase | Nicotinamide + H2O -> NH3 + Niacin | cytosol | 3.5.1.19, 3.5.1.4 | peg_15 | -
ATP:nicotinamide-nucleotide adenylyltransferase | ATP + Nicotinate ribonucleotide <-> Deamido-NAD + PPi | cytosol | 2.7.7.1, 2.7.7.18 | peg_4208 | -
Deamino-NAD+:ammonia ligase (AMP-forming) | Deamido-NAD + NH3 + ATP -> AMP + NAD + PPi | cytosol | 6.3.1.5, 6.3.5.1 | peg_1831 | -
Nicotinate D-ribonucleotide phosphohydrolase | H2O + Nicotinate ribonucleotide -> H+ + Nicotinate D-ribonucleoside + Phosphate | cytosol | 3.1.3.5 | peg_3983 or peg_2905 or peg_5639 | -
Nicotinamide ribonucleotide phosphohydrolase | H2O + Nicotinamide ribonucleotide -> N-Ribosylnicotinamide + H+ + Phosphate | cytosol | 3.1.3.5 | peg_3983 or peg_2905 or peg_5639 | -
ATP:nicotinamide-nucleotide adenylyltransferase | ATP + Nicotinamide ribonucleotide <-> NAD + PPi | cytosol | 2.7.7.1, 2.7.7.18 | peg_4208 | -
ATP:NAD+ 2'-phosphotransferase | NAD + ATP <-> NADP + ADP | cytosol | 2.7.1.23 | peg_1116 | -

Genes: peg_15, peg_1364, peg_3969, peg_4305, peg_4303, peg_4565, peg_557, peg_3983, peg_2905, peg_5639, peg_4208, peg_1831, peg_4304, peg_1116